# Cardiolipin Biosynthesis CL(18:1(11Z)/18:3(9Z,12Z,15Z)/18:3(9Z,12Z,15Z)/20:1(13Z)) (SMP0081849, PW082865)

Organism: Arabidopsis thaliana
Category: Metabolic

## Description
Cardiolipin (CL) is an important component of the inner mitochondrial membrane, and it is essential for the optimal function of numerous enzymes that are involved in mitochondrial energy metabolism (Wikipedia). Cardiolipin biosynthesis occurs mainly in the mitochondria. All membrane-localized enzymes are coloured dark green in the image. First, dihydroxyacetone phosphate (or glycerone phosphate) from glycolysis is used by the chloroplastic enzyme glycerol-3-phosphate dehydrogenase [NAD(+)] to synthesize sn-glycerol 3-phosphate. Second, the mitochondrial enzyme glycerol-3-phosphate acyltransferase esterifies an acyl-group to the sn-1 position of sn-glycerol 3-phosphate to form 1-acyl-sn-glycerol 3-phosphate (lysophosphatidic acid or LPA). Third, the enzyme 1-acyl-sn-glycerol-3-phosphate acyltransferase converts LPA into phosphatidic acid (PA or 1,2-diacyl-sn-glycerol 3-phosphate) by esterifying an acyl-group to the sn-2 position of the glycerol backbone. PA is then transferred to the inner mitochondrial membrane to continue cardiolipin synthesis. Fourth, magnesium-dependent phosphatidate cytidylyltransferase catalyzes the conversion of PA into CDP-diacylglycerol. Fifth, CDP-diacylglycerol--glycerol-3-phosphate 3-phosphatidyltransferase synthesizes phosphatidylglycerophosphate (PGP). Sixth, phosphatidylglycerophosphatase and protein-tyrosine phosphatase dephosphorylates PGP to form phosphatidylglycerol (PG). Last, cardiolipin synthase catalyzes the synthesis of cardiolipin by transferring a phosphatidyl group from a second CDP-diacylglycerol to PG. It requires a divalent metal cation cofactor.

## Proteins
Cardiolipin synthase (CMP-forming), mitochondrial (CLS, Q93YW7); Phosphatidate cytidylyltransferase 1 (CDS1, O04928); 1-acyl-sn-glycerol-3-phosphate acyltransferase 3 (LPAT3, Q9SYC8); Putative dual specificity protein phosphatase DSP8 (AT2G35680, Q9ZQP1); glycerol-3-phosphate acyltransferase 1 (GPAT1, Q9SHJ5); CDP-diacylglycerol--glycerol-3-phosphate 3-phosphatidyltransferase 1, chloroplastic (PGP1, O80952); Glycerol-3-phosphate dehydrogenase [NAD(+)] 1, chloroplastic (DHAPRD, Q9SCX9)

## Metabolites
CDP-DG(18:1(11Z)/18:3(9Z,12Z,15Z)); CDP-DG(18:3(9Z,12Z,15Z)/20:1(13Z)); CL(18:1(11Z)/18:3(9Z,12Z,15Z)/18:3(9Z,12Z,15Z)/20:1(13Z)); Coenzyme A; Cytidine monophosphate; Cytidine triphosphate; Dihydroxyacetone phosphate; Glycerol 3-phosphate; Hydrogen Ion; LPA(18:1(11Z)/0:0); NAD; NADH; PA(18:1(11Z)/18:3(9Z,12Z,15Z)); PG(18:1(11Z)/18:3(9Z,12Z,15Z)); PGP(18:1(11Z)/18:3(9Z,12Z,15Z)); Phosphate; Pyrophosphate; Water; alpha-Linolenoyl-CoA; cis-Vaccenoyl-CoA

## Steps
1. NADH + Dihydroxyacetone phosphate + Hydrogen Ion => NAD + Glycerol 3-phosphate; catalyst: Glycerol-3-phosphate dehydrogenase [NAD(+)], chloroplastic (DHAPRD)
2. Glycerol 3-phosphate + cis-Vaccenoyl-CoA => Coenzyme A + LPA(18:1(11Z)/0:0); catalyst: glycerol-3-phosphate acyltransferase 1 (GPAT1)
3. alpha-Linolenoyl-CoA + LPA(18:1(11Z)/0:0) => Coenzyme A + PA(18:1(11Z)/18:3(9Z,12Z,15Z)); catalyst: 1-acyl-sn-glycerol-3-phosphate acyltransferase 3 (LPAT3)
4. Transport: PA(18:1(11Z)/18:3(9Z,12Z,15Z)) [Mitochondrial Outer Membrane] => PA(18:1(11Z)/18:3(9Z,12Z,15Z)) [Mitochondrial Inner Membrane]
5. Cytidine triphosphate + PA(18:1(11Z)/18:3(9Z,12Z,15Z)) => CDP-DG(18:1(11Z)/18:3(9Z,12Z,15Z)) + Pyrophosphate; catalyst: Phosphatidate cytidylyltransferase 1 (CDS1); EC 2.7.7.41
6. CDP-DG(18:1(11Z)/18:3(9Z,12Z,15Z)) + Glycerol 3-phosphate => Cytidine monophosphate + PGP(18:1(11Z)/18:3(9Z,12Z,15Z)); catalyst: CDP-diacylglycerol--glycerol-3-phosphate 3-phosphatidyltransferase 1, chloroplastic (PGP1); EC 2.7.8.5
7. Water + PGP(18:1(11Z)/18:3(9Z,12Z,15Z)) => PG(18:1(11Z)/18:3(9Z,12Z,15Z)) + Phosphate; catalyst: Putative dual specificity protein phosphatase DSP8 (AT2G35680)
8. PG(18:1(11Z)/18:3(9Z,12Z,15Z)) + CDP-DG(18:3(9Z,12Z,15Z)/20:1(13Z)) => Cytidine monophosphate + CL(18:1(11Z)/18:3(9Z,12Z,15Z)/18:3(9Z,12Z,15Z)/20:1(13Z)); catalyst: Cardiolipin synthase (CMP-forming), mitochondrial (CLS)

## Linked pathways
Glycolysis via Dihydroxyacetone phosphate